Organism: Bos taurus
Category: Metabolic

## Reactions and transport
1. NADH + Dihydroxyacetone phosphate + Hydrogen Ion => NAD + Glycerol 3-phosphate; catalysed by Glycerol-3-phosphate dehydrogenase [NAD(+)], cytoplasmic (GPD1)
2. Palmityl-CoA + Glycerol 3-phosphate => Coenzyme A + LPA(16:0/0:0); catalysed by Dihydroxyacetone phosphate acyltransferase (GNPAT)
3. Transport: LPA(16:0/0:0) [Mitochondrial Outer Membrane] => LPA(16:0/0:0) [Endoplasmic Reticulum Membrane]
4. Clupanodonoyl-CoA + LPA(16:0/0:0) => Coenzyme A + PA(16:0/22:5(7Z,10Z,13Z,16Z,19Z)); catalysed by 1-acyl-sn-glycerol-3-phosphate acyltransferase alpha (AGPAT1)
5. PA(16:0/22:5(7Z,10Z,13Z,16Z,19Z)) + Water => DG(16:0/22:5(7Z,10Z,13Z,16Z,19Z)/0:0) + Phosphate; catalysed by Lipin 1 (LPIN1)
6. Tetracosanoyl-CoA + DG(16:0/22:5(7Z,10Z,13Z,16Z,19Z)/0:0) => Coenzyme A + TG(16:0/22:5(7Z,10Z,13Z,16Z,19Z)/24:0); catalysed by Diacylglycerol O-acyltransferase 1 (DGAT1)

## Linked pathways
Glycolysis via Dihydroxyacetone phosphate

## Proteins
Glycerol-3-phosphate dehydrogenase [NAD(+)], cytoplasmic (GPD1, Q5EA88); Dihydroxyacetone phosphate acyltransferase (GNPAT, A4IF87); Lipin 1 (LPIN1, E1BPE8); Diacylglycerol O-acyltransferase 1 (DGAT1, Q8MK44); 1-acyl-sn-glycerol-3-phosphate acyltransferase alpha (AGPAT1, Q95JH2)

## Metabolites
Clupanodonoyl-CoA; Coenzyme A; DG(16:0/22:5(7Z,10Z,13Z,16Z,19Z)/0:0); Dihydroxyacetone phosphate; Glycerol 3-phosphate; Hydrogen Ion; LPA(16:0/0:0); NAD; NADH; PA(16:0/22:5(7Z,10Z,13Z,16Z,19Z)); Palmityl-CoA; Phosphate; TG(16:0/22:5(7Z,10Z,13Z,16Z,19Z)/24:0); Tetracosanoyl-CoA; Water

## Description
A triglyceride (TG, triacylglycerol, TAG, or triacylglyceride) is an ester derived from glycerol and three fatty acids. Triglycerides are the main constituents of body fat in humans and other animals, as well as vegetable fat. They are also present in the blood to enable the bidirectional transference of adipose fat and blood glucose from the liver, and are a major component of human skin oils (Wikipedia). De novo biosynthesis of triglycerides is also known as the phosphatidic acid pathway, and it is mainly associated with the liver and adipose tissue. All membrane-localized enzymes are coloured dark green in the image. First, dihydroxyacetone phosphate (or glycerone phosphate) from glycolysis is used by the cytosolic enzyme glycerol-3-phosphate dehydrogenase [NAD(+)] to synthesize sn-glycerol 3-phosphate. Second, the mitochondrial outer membrane enzyme glycerol-3-phosphate acyltransferase esterifies an acyl-group to the sn-1 position of sn-glycerol 3-phosphate to form 1-acyl-sn-glycerol 3-phosphate (lysophosphatidic acid or LPA). The next three steps are localized to the endoplasmic reticulum membrane. The enzyme 1-acyl-sn-glycerol-3-phosphate acyltransferase converts LPA into phosphatidic acid (1,2-diacyl-sn-glycerol 3-phosphate) by esterifying an acyl-group to the sn-2 position of the glycerol backbone. Next, magnesium-dependent phosphatidate phosphatase catalyzes the conversion of phosphatidic acid into diacylglycerol. Last, the enzyme diacylglycerol O-acyltransferase synthesizes triacylglycerol from diacylglycerol and a fatty acyl-CoA.

Pathway: De Novo Triacylglycerol Biosynthesis TG(16:0/22:5(7Z,10Z,13Z,16Z,19Z)/24:0) (SMP0074214, PW075230)